Path2Models BMID000000141046: Pyruvate metabolism
Organism: Bordetella petrii (strain ATCC BAA-461 / DSM 12804 / CCUG 43448)
44 reactions and 108 genes.
The model assigns no subsystems; reactions are grouped by the KEGG pathway of their KEGG reaction, so a group may be only a fragment of its pathway. Arrows are two-way because the pipeline did not curate directions.

reaction | equation | compartment | EC | gene rule | PMID
MNXR341_i: Acetyl-CoA:acetyl-CoA C-acetyltransferase | CoA + acetoacetyl-CoA(4-) <-> 2 acetyl-CoA(4-) | intracellular | 2.3.1.16, 2.3.1.9 | Bpet0057 or Bpet0885 or Bpet2194 or Bpet2963 or Bpet3286 or Bpet3410 or Bpet4181 or Bpet4367 | -
MNXR15075_i: acetyl-CoA:enzyme N6-(dihydrolipoyl)lysine S-acetyltransferase | dihydrolipoylprotein + acetyl-CoA(4-) <-> CoA + [Dihydrolipoyllysine-residue acetyltransferase] S-acetyldihydrolipoyllysine | intracellular | 2.3.1.12 | Bpet3018 or Bpet1829 or Bpet1834 or Bpet2538 or Bpet3017 or Bpet3019 or Bpet3508 | -
MNXR59470_i: R03270 | H(+) + [Dihydrolipoyllysine-residue acetyltransferase] S-acetyldihydrolipoyllysine + Thiamine diphosphate <-> 2-Hydroxyethyl-ThPP + Enzyme N6-(lipoyl)lysine | intracellular | 1.2.4.1 | Bpet1829 or Bpet3019 or Bpet1834 or Bpet2538 or Bpet3017 or Bpet3018 or Bpet3508 | -
MNXR59103_i: pyruvate:thiamin diphosphate acetaldehydetransferase (decarboxylating) | H(+) + H(+) + pyruvate + Thiamine diphosphate <-> CO(2) + 2-Hydroxyethyl-ThPP | intracellular | 1.2.4.1, 2.2.1.6, 4.1.1.1 | Bpet1829 or Bpet3019 or Bpet0027 or Bpet0406 or Bpet1604 or Bpet1605 or Bpet2341 or Bpet3303 or Bpet3565 or Bpet3586 or Bpet3805 or Bpet1834 or Bpet2538 or Bpet3017 or Bpet3018 or Bpet3508 or MetaCyc_GJBO_1853_MONOMER or MetaCyc_GJBO_3054_MONOMER | -
MNXR55831_i: GTP:oxaloacetate carboxy-lyase (adding GTP;phosphoenolpyruvate-forming) | H(+) + oxaloacetate + GTP <-> CO(2) + GDP(2-) + phosphoenolpyruvate | intracellular | 4.1.1.32 | Bpet2915 or Bpet4523 or MetaCyc_GJBO_2950_MONOMER | -
MNXR57656_i: ITP:oxaloacetate carboxy-lyase (adding ITP; phosphoenolpyruvate-forming) | H(+) + CO(2) + phosphoenolpyruvate + IDP <-> ITP(3-) + oxaloacetate | intracellular | 4.1.1.32, 4.1.1.49 | Bpet2915 or Bpet4523 | -
MNXR3464_i: (S)-malate:NAD+ oxidoreductase | H(+) + NADH(2-) + oxaloacetate <-> NAD(+) + (S)-malate | intracellular | 1.1.1.299, 1.1.1.37, 1.1.1.38 | Bpet1818 or MetaCyc_GJBO_1275_MONOMER or MetaCyc_GJBO_1842_MONOMER or MetaCyc_GJBO_2708_MONOMER or MetaCyc_GJBO_3997_MONOMER | -
MNXR2338_i: (S)-malate hydro-lyase (fumarate-forming) | H2O + fumarate(2-) <-> (S)-malate | intracellular | 4.2.1.2 | Bpet0784 or Bpet0832 or Bpet3813 or MetaCyc_GJBO_405_MONOMER or MetaCyc_GJBO_795_MONOMER or MetaCyc_GJBO_843_MONOMER or MetaCyc_GJBO_3872_MONOMER | -
MNXR3471_i: (S)-Malate:NADP+ oxidoreductase(oxaloacetate-decarboxylating) | CO(2) + pyruvate + NADPH <-> NADP(+) + (S)-malate | intracellular | 1.1.1.38, 1.1.1.39, 1.1.1.40, 4.1.1.3 | Bpet1828 or Bpet3628 or MetaCyc_GJBO_411_MONOMER or MetaCyc_GJBO_3705_MONOMER or MetaCyc_GJBO_3930_MONOMER or MetaCyc_GJBO_1852_MONOMER or MetaCyc_GJBO_3682_MONOMER | -
MNXR3388_i: acetyl-CoA:glyoxylate C-acetyltransferase (thioester-hydrolysing, carboxymethyl-forming) | H2O + acetyl-CoA(4-) + glyoxylate <-> H(+) + CoA + (S)-malate | intracellular | 2.3.3.9, 4.1.3.2 | Bpet4866 or MetaCyc_GJBO_4937_MONOMER | -
MNXR3470_i: (S)-malate:NAD+ oxidoreductase (decarboxylating) | NAD(+) + (S)-malate <-> NADH(2-) + CO(2) + pyruvate | intracellular | 1.1.1.38, 1.1.1.39, 1.1.1.40, 4.1.1.3 | Bpet1828 or Bpet3628 or MetaCyc_GJBO_411_MONOMER or MetaCyc_GJBO_3705_MONOMER or MetaCyc_GJBO_3930_MONOMER | -
MNXR4381_i: phosphate:oxaloacetate carboxy-lyase (adding phosphate;phosphoenolpyruvate-forming) | H(+) + oxaloacetate + phosphate <-> CO(2) + H2O + phosphoenolpyruvate | intracellular | 4.1.1.31 | Bpet4523 or Bpet2915 | -
MNXR35807_i: pyruvate:ubiquinone oxidoreductase | H2O + pyruvate + Ubiquinone <-> CO(2) + acetate + Ubiquinol | intracellular | 1.2.5.1 | Bpet2376 | -
MNXR657_i: Acetaldehyde:NAD+ oxidoreductase | H2O + acetaldehyde + NAD(+) <-> 2 H(+) + NADH(2-) + acetate | intracellular | 1.17.1.4, 1.2.1.18, 1.2.1.19, 1.2.1.21, 1.2.1.22, 1.2.1.24, 1.2.1.28, 1.2.1.3, 1.2.1.31, 1.2.1.32, 1.2.1.36, 1.2.1.39, 1.2.1.41, 1.2.1.46, 1.2.1.47, 1.2.1.48, 1.2.1.5, 1.2.1.69, 1.2.1.8, 1.5.1.12 | Bpet0032 or Bpet3496 or Bpet4685 or Bpet4702 or MetaCyc_GJBO_2462_MONOMER or MetaCyc_GJBO_4021_MONOMER or MetaCyc_GJBO_4188_MONOMER or MetaCyc_GJBO_4755_MONOMER or MetaCyc_GJBO_4773_MONOMER or MetaCyc_GJBO_5013_MONOMER | -
MNXR56306_i: ATP:acetate adenylyltransferase | H(+) + acetate + ATP <-> diphosphate(3-) + acetyl AMP | intracellular | 6.2.1.1 | Bpet1782 or Bpet1807 | -
MNXR56276_i: acetyl adenylate:CoA acetyltransferase | H(+) + AMP + acetyl-CoA(4-) <-> CoA + acetyl AMP | intracellular | 6.2.1.1 | Bpet1782 or Bpet1807 | -
MNXR658_i: Acetaldehyde:NADP+ oxidoreductase | H2O + NADP(+) + acetaldehyde <-> 2 H(+) + acetate + NADPH | intracellular | 1.2.1.3, 1.2.1.4, 1.2.1.5 | Bpet0032 or Bpet3496 or Bpet4685 or Bpet4702 | -
MNXR461_i: Acetyl phosphate phosphohydrolase | H2O + acetyl phosphate(2-) <-> H(+) + acetate + phosphate | intracellular | 3.6.1.7 | Bpet0013 | -
MNXR9724_i: Acetate:CoA ligase (ADP-forming) | CoA + acetate + ATP <-> acetyl-CoA(4-) + ADP + phosphate | intracellular | 6.2.1.13 | Bpet1782 or Bpet1807 or MetaCyc_GJBO_1224_MONOMER or MetaCyc_GJBO_3022_MONOMER or MetaCyc_GJBO_3325_MONOMER or MetaCyc_GJBO_3845_MONOMER or MetaCyc_GJBO_4789_MONOMER or MetaCyc_GJBO_1229_MONOMER | -
MNXR3135_i: acetyl-CoA:3-methyl-2-oxobutanoate C-acetyltransferase (thioester-hydrolysing, carboxymethyl-forming) | H2O + acetyl-CoA(4-) + 3-methyl-2-oxobutanoate <-> H(+) + CoA + (2S)-2-isopropylmalate(2-) | intracellular | 2.3.3.13, 4.1.3.12 | Bpet0083 or MetaCyc_GJBO_83_MONOMER | -
MNXR358_i: Acetyl-CoA:carbon-dioxide ligase (ADP-forming) | H(+) + malonyl-CoA(5-) + ADP + phosphate <-> acetyl-CoA(4-) + ATP + bicarbonate | intracellular | 6.4.1.2 | Bpet0574 or Bpet0575 or Bpet1739 or Bpet3449 | -
MNXR4175_i: Acetyl-CoA:formate C-acetyltransferase | CoA + pyruvate <-> acetyl-CoA(4-) + formate | intracellular | 1.97.1.4, 2.3.1.54 | Bpet1829 or Bpet1834 or Bpet2538 or Bpet3017 or Bpet3018 or Bpet3019 or Bpet3508 | -
MNXR56605_i: pyruvate:ferredoxin 2-oxidoreductase (CoA-acetylating) | H(+) + CO(2) + reduced ferredoxin + acetyl-CoA(4-) <-> CoA + oxidized ferredoxin + pyruvate | intracellular | 1.2.7.-, 1.2.7.1 | Bpet1829 or Bpet1834 or Bpet2538 or Bpet3017 or Bpet3018 or Bpet3019 or Bpet3508 | -
MNXR4545_i: ATP:pyruvate 2-O-phosphotransferase | pyruvate + ATP <-> H(+) + ADP + phosphoenolpyruvate | intracellular | 2.7.1.40 | Bpet0764 or Bpet2016 or Bpet2518 or MetaCyc_GJBO_775_MONOMER | -
MNXR4414_i: ATP:pyruvate,water phosphotransferase | H2O + pyruvate + ATP <-> 2 H(+) + AMP + phosphoenolpyruvate + phosphate | intracellular | 2.7.9.2 | Bpet2518 or Bpet0764 or MetaCyc_GJBO_2545_MONOMER | -
MNXR15015_i: NTP:pyruvate O2-phosphotransferase | pyruvate + ribonucleoside triphosphate <-> ribonucleoside diphosphate + phosphoenolpyruvate | intracellular | 2.7.1.40 | Bpet0764 or Bpet2518 | -
MNXR4383_i: ATP:oxaloacetate carboxy-lyase (transphosphorylating;phosphoenolpyruvate-forming) | CO(2) + ADP + phosphoenolpyruvate <-> ATP + oxaloacetate | intracellular | 4.1.1.49 | Bpet2915 or Bpet4523 | -
MNXR6946_i: (S)-Lactate:oxaloacetate oxidoreductase | pyruvate + (S)-malate <-> (S)-lactate + oxaloacetate | intracellular | 1.1.99.7 | Bpet0014 or Bpet0279 | -
MNXR3190_i: (S)-Lactate:ferricytochrome-c 2-oxidoreductase | 2 H(+) + pyruvate + 2 ferrocytochrome c <-> (S)-lactate + 2 ferricytochrome c | intracellular | 1.1.2.3 | Bpet0014 or Bpet0279 | -
MNXR1397_i: (R)-Lactate:ferricytochrome-c 2-oxidoreductase | 2 H(+) + pyruvate + 2 ferrocytochrome c <-> 2 ferricytochrome c + (R)-lactate | intracellular | 1.1.2.4 | Bpet2737 | -
MNXR2772_i: (R)-S-Lactoylglutathione hydrolase | H(+) + (R)-lactate + glutathione <-> (R)-S-lactoylglutathionate(1-) + H2O | intracellular | 3.1.2.6 | Bpet0630 or MetaCyc_GJBO_634_MONOMER | -
MNXR3231_i: (R)-S-Lactoylglutathione methylglyoxal-lyase (isomerizing) | methylglyoxal + glutathione <-> (R)-S-lactoylglutathionate(1-) | intracellular | 4.4.1.5 | Bpet0771 or MetaCyc_GJBO_782_MONOMER or MetaCyc_GJBO_1037_MONOMER or MetaCyc_GJBO_4152_MONOMER | -
MNXR3205_i: (R)-Lactaldehyde:NAD+ 2-oxidoreductase | H2O + NAD(+) + (R)-lactaldehyde <-> 2 H(+) + NADH(2-) + (R)-lactate | intracellular | 1.2.1.21, 1.2.1.23 | - | -
MNXR3212_i: (R)-Lactate:NAD+ oxidoreductase | H(+) + NADH(2-) + pyruvate <-> (R)-lactate + NAD(+) | intracellular | 1.1.1.28 | - | -
MNXR60456_i: enzyme N6-(dihydrolipoyl)lysine:NAD+ oxidoreductase | H(+) + NADH(2-) + Enzyme N6-(lipoyl)lysine <-> dihydrolipoylprotein + NAD(+) | intracellular | 1.8.1.4 | Bpet1834 or Bpet2538 or Bpet3017 or Bpet3508 or Bpet1832 or Bpet1833 or Bpet3509 or Bpet3510 or Bpet3511 or Bpet1829 or Bpet3018 or Bpet3019 | -
MNXR646_i: (R)-Lactaldehyde:NAD+ oxidoreductase | H(+) + NADH(2-) + methylglyoxal <-> NAD(+) + (R)-lactaldehyde | intracellular | 1.1.1.21, 1.1.1.78, 1.1.1.79 | Bpet3096 or Bpet4875 | -
MNXR3215_i: (S)-Lactate:NAD+ oxidoreductase | H(+) + NADH(2-) + pyruvate <-> (S)-lactate + NAD(+) | intracellular | 1.1.1.27 | Bpet0014 or Bpet0279 or MetaCyc_GJBO_411_MONOMER or MetaCyc_GJBO_3930_MONOMER | -
MNXR3204_i: (S)-lactaldehyde:NAD+ oxidoreductase | H2O + (S)-lactaldehyde + NAD(+) <-> 2 H(+) + NADH(2-) + (S)-lactate | intracellular | 1.2.1.-, 1.2.1.21, 1.2.1.22 | MetaCyc_GJBO_3451_MONOMER | -
MNXR353_i: acetaldehyde:NAD+ oxidoreductase (CoA-acetylating) | H(+) + NADH(2-) + acetyl-CoA(4-) <-> CoA + acetaldehyde + NAD(+) | intracellular | 1.2.1.10 | MetaCyc_GJBO_4021_MONOMER or MetaCyc_GJBO_4188_MONOMER or MetaCyc_GJBO_4755_MONOMER or MetaCyc_GJBO_4773_MONOMER or MetaCyc_GJBO_5013_MONOMER | -
MNXR3468_i: (S)-malate:NADP+ oxidoreductase | H(+) + oxaloacetate + NADPH <-> NADP(+) + (S)-malate | intracellular | 1.1.1.299, 1.1.1.82 | Bpet1818 or MetaCyc_GJBO_411_MONOMER or MetaCyc_GJBO_3705_MONOMER or MetaCyc_GJBO_3930_MONOMER | -
MNXR4372_i: Pyruvate:oxygen 2-oxidoreductase (phosphorylating) | H(+) + pyruvate + dioxygen + phosphate <-> CO(2) + hydrogen peroxide + acetyl phosphate(2-) | intracellular | 1.2.3.3 | MetaCyc_GJBO_2404_MONOMER | -
MNXR390_i: ATP:acetate phosphotransferase | acetyl phosphate(2-) + ADP <-> acetate + ATP | intracellular | 2.7.2.1, 2.7.2.15 | MetaCyc_GJBO_457_MONOMER | -
MNXR4502_i: acetyl-CoA:phosphate acetyltransferase | CoA + acetyl phosphate(2-) <-> acetyl-CoA(4-) + phosphate | intracellular | 2.3.1.8 | - | -
MNXR35686_i: Succinate:ubiquinone oxidoreductase | succinate(2-) + Ubiquinone <-> Ubiquinol + fumarate(2-) | intracellular | 1.3.5.1 | Bpet0399 or Bpet0400 or Bpet0401 or Bpet0404 or Bpet1820 or Bpet1821 or Bpet1822 or Bpet1823 | -

Genes: Bpet0032, Bpet3496, Bpet4685, Bpet4702, MetaCyc_GJBO_2462_MONOMER, MetaCyc_GJBO_4021_MONOMER, MetaCyc_GJBO_4188_MONOMER, MetaCyc_GJBO_4755_MONOMER, MetaCyc_GJBO_4773_MONOMER, MetaCyc_GJBO_5013_MONOMER, Bpet1829, Bpet3019, Bpet0027, Bpet0406, Bpet1604, Bpet1605, Bpet2341, Bpet3303, Bpet3565, Bpet3586, Bpet3805, Bpet1834, Bpet2538, Bpet3017, Bpet3018, Bpet3508, MetaCyc_GJBO_1853_MONOMER, MetaCyc_GJBO_3054_MONOMER, Bpet0764, Bpet2016, Bpet2518, MetaCyc_GJBO_775_MONOMER, Bpet1832, Bpet1833, Bpet3509, Bpet3510, Bpet3511, Bpet2915, Bpet4523, MetaCyc_GJBO_2950_MONOMER, Bpet0784, Bpet0832, Bpet3813, MetaCyc_GJBO_405_MONOMER, MetaCyc_GJBO_795_MONOMER, MetaCyc_GJBO_843_MONOMER, MetaCyc_GJBO_3872_MONOMER, Bpet1818, MetaCyc_GJBO_1275_MONOMER, MetaCyc_GJBO_1842_MONOMER, MetaCyc_GJBO_2708_MONOMER, MetaCyc_GJBO_3997_MONOMER, Bpet0057, Bpet0885, Bpet2194, Bpet2963, Bpet3286, Bpet3410, Bpet4181, Bpet4367, Bpet0083, MetaCyc_GJBO_83_MONOMER, MetaCyc_GJBO_2545_MONOMER, Bpet0771, MetaCyc_GJBO_782_MONOMER, MetaCyc_GJBO_1037_MONOMER, MetaCyc_GJBO_4152_MONOMER, Bpet2737, Bpet0630, MetaCyc_GJBO_634_MONOMER, Bpet1828, Bpet3628, MetaCyc_GJBO_411_MONOMER, MetaCyc_GJBO_3705_MONOMER, MetaCyc_GJBO_3930_MONOMER, MetaCyc_GJBO_1852_MONOMER, MetaCyc_GJBO_3682_MONOMER, Bpet4866, MetaCyc_GJBO_4937_MONOMER, Bpet0014, Bpet0279, Bpet2376, Bpet1782, Bpet1807, Bpet0574, Bpet0575, Bpet1739, Bpet3449, Bpet3096, Bpet4875, Bpet0013, MetaCyc_GJBO_1224_MONOMER, MetaCyc_GJBO_3022_MONOMER, MetaCyc_GJBO_3325_MONOMER, MetaCyc_GJBO_3845_MONOMER, MetaCyc_GJBO_4789_MONOMER, MetaCyc_GJBO_1229_MONOMER, Bpet0399, Bpet0400, Bpet0401, Bpet0404, Bpet1820, Bpet1821, Bpet1822, Bpet1823, MetaCyc_GJBO_2404_MONOMER, MetaCyc_GJBO_457_MONOMER, MetaCyc_GJBO_3451_MONOMER